Glycerolipid metabolism in Bifidobacterium animalis subsp. lactis (strain AD011)
Subsystem of Path2Models BMID000000141331, a genome-scale metabolic model of Bifidobacterium animalis subsp. lactis (strain AD011). It holds 2 reactions and 3 genes.
The model assigns no subsystems; reactions are grouped by the KEGG pathway of their KEGG reaction, so a group may be only a fragment of its pathway. Arrows are two-way because the pipeline did not curate directions.

- a 1,2-diacylglycerol-3-phosphate + CoA ⇌ 1-acyl-sn-glycerol 3-phosphate + acyl-CoA in the intracellular. acyl-CoA:1-acyl-sn-glycerol-3-phosphate 2-O-acyltransferase (EC 2.3.1.51), encoded by BLA_0940.
- 3-[alpha-D-galactosyl-(1->6)-beta-D-galactosyl]-1,2-diacyl-sn-glycerol + H2O ⇌ D-galactopyranose + 1,2-diacyl-3-beta-D-galactosyl-sn-glycerol in the intracellular. Digalactosyl-diacylglycerol galactohydrolase (EC 3.2.1.22), encoded by BLA_0881 or BLA_1524.

Genes: BLA_0940, BLA_0881, BLA_1524